model_aferrooxidans_new (ruirnunes/MicrobialCommunity), a genome-scale metabolic model of an organism or community that the file does not name: subsystems with one or two reactions

Novobiocin biosynthesis
- L-Tyrosine + 2-Oxoglutarate ⇌ L-Glutamate + 3-(4-Hydroxyphenyl)pyruvate in the inside. L-Tyrosine + 2-Oxoglutarate <=> 3-(4-Hydroxyphenyl)pyruvate + L-Glutamate (EC 2.6.1.57, 2.6.1.5, 2.6.1.1, 2.6.1.9), encoded by ACU54839 or ACU54043.

Biosynthesis of type II polyketide products
- Tetrangomycin ⇌ H2O + Tetrangulol in the inside. Tetrangomycin <=> Tetrangulol + H2O, no gene assigned.

Carbapenem biosynthesis
- L-Glutamate 5-semialdehyde + NADP+ + Orthophosphate ⇌ H+ + L-Glutamyl 5-phosphate + NADPH in the inside. L-Glutamate 5-semialdehyde + Orthophosphate + NADP+ <=> L-Glutamyl 5-phosphate + NADPH + H+ (EC 1.2.1.41), encoded by ACU53730.
- L-Glutamate + ATP ⇌ L-Glutamyl 5-phosphate + ADP in the inside. ATP + L-Glutamate <=> ADP + L-Glutamyl 5-phosphate (EC 2.7.2.11), encoded by ACU53722.

Glycerophospholipid metabolism
- sn-Glycerol 3-phosphate + CDP-diacylglycerol ⇌ CMP + Phosphatidylglycerophosphate in the inside. CDP-diacylglycerol + sn-Glycerol 3-phosphate <=> CMP + Phosphatidylglycerophosphate (EC 2.7.8.5), encoded by ACU54055.
- sn-Glycerol 3-phosphate + FAD ⇌ Glycerone phosphate + FADH2 in the inside. sn-Glycerol 3-phosphate + FAD <=> Glycerone phosphate + FADH2 (EC 1.1.5.3), encoded by ACU53825.

Styrene degradation
- Acetoacetate + Fumarate ⇌ H2O + 4-Fumarylacetoacetate in the inside. Acetoacetate + Fumarate <=> 4-Fumarylacetoacetate + H2O (EC 3.7.1.2), encoded by ACU53750.

N-Glycan biosynthesis
- GDP-mannose + Dolichyl phosphate ⇌ Dolichyl phosphate D-mannose + GDP in the inside. GDP-mannose + Dolichyl phosphate <=> GDP + Dolichyl phosphate D-mannose (EC 2.4.1.83), encoded by ACU53809.

Tropane, piperidine and pyridine alkaloid biosynthesis
- H2O + (S)-2,3,4,5-Tetrahydropyridine-2-carboxylate ⇌ L-2-Aminoadipate 6-semialdehyde in the inside. (S)-2,3,4,5-Tetrahydropyridine-2-carboxylate + H2O <=> L-2-Aminoadipate 6-semialdehyde (EC 1.2.1.31, 1.4.1.18), no gene assigned.
- 2-Oxoglutarate + L-Phenylalanine ⇌ L-Glutamate + Phenylpyruvate in the inside. L-Phenylalanine + 2-Oxoglutarate <=> Phenylpyruvate + L-Glutamate (EC 2.6.1.57, 2.6.1.5, 2.6.1.1, 2.6.1.9), encoded by ACU54043 or ACU54839.

Insect hormone biosynthesis
- H2O + NAD+ + 2-trans,6-trans-Farnesal ⇌ H+ + NADH + Farnesoic acid in the inside. 2-trans,6-trans-Farnesal + NAD+ + H2O <=> Farnesoic acid + NADH + H+ (EC 1.2.1.3), encoded by ACU53234.

D-Alanine metabolism
- L-Alanine ⇌ D-Alanine in the inside. L-Alanine <=> D-Alanine (EC 5.1.1.1), encoded by ACU53405.
- 2 D-Alanine + ATP ⇌ D-Alanyl-D-alanine + ADP + Orthophosphate in the inside. ATP + 2 D-Alanine <=> ADP + Orthophosphate + D-Alanyl-D-alanine (EC 6.3.2.4), encoded by ACU53553.

Monoterpenoid biosynthesis
- 1,6,6-Trimethyl-2,7-dioxabicyclo[3.2.2]nonan-3-one ⇌ 4,5-Dihydro-5,5-dimethyl-4-(3-oxobutyl)furan-2(3H)-one in the inside. 1,6,6-Trimethyl-2,7-dioxabicyclo[3.2.2]nonan-3-one <=> 4,5-Dihydro-5,5-dimethyl-4-(3-oxobutyl)furan-2(3H)-one, no gene assigned.

Naphthalene degradation
- (2-Naphthyl)methanol + NAD+ ⇌ H+ + NADH + 2-Naphthaldehyde in the inside. (2-Naphthyl)methanol + NAD+ <=> 2-Naphthaldehyde + NADH + H+ (EC 1.1.1.1), encoded by ACU53234.
- 1-Hydroxymethylnaphthalene + NAD+ ⇌ H+ + 1-Naphthaldehyde + NADH in the inside. 1-Hydroxymethylnaphthalene + NAD+ <=> 1-Naphthaldehyde + NADH + H+ (EC 1.1.1.1), encoded by ACU53234.

Ethylbenzene degradation
- Benzoylacetyl-CoA + CoA ⇌ Benzoyl-CoA + Acetyl-CoA in the inside. Benzoylacetyl-CoA + CoA <=> Benzoyl-CoA + Acetyl-CoA (EC 2.3.1.16), encoded by ACU54296 or ACU53056 or ACU53230.

Primary bile acid biosynthesis
- Chenodeoxycholate + CoA ⇌ H2O + Chenodeoxycholoyl-CoA in the inside. Chenodeoxycholate + CoA <=> Chenodeoxycholoyl-CoA + H2O (EC 3.1.2.27), encoded by ACU54748.
- H2O + Choloyl-CoA ⇌ Cholic acid + CoA in the inside. Choloyl-CoA + H2O <=> Cholic acid + CoA (EC 3.1.2.27), encoded by ACU54748.

Biosynthesis of vancomycin group antibiotics
- dTDP-glucose ⇌ H2O + dTDP-4-oxo-6-deoxy-D-glucose in the inside. dTDP-glucose <=> dTDP-4-oxo-6-deoxy-D-glucose + H2O (EC 4.2.1.46), encoded by ACU53684.

Acarbose and validamycin biosynthesis
- D-Glucose 1-phosphate + dTTP ⇌ Diphosphate + dTDP-glucose in the inside. dTTP + D-Glucose 1-phosphate <=> Diphosphate + dTDP-glucose (EC 2.7.7.24), encoded by ACU53683.
- dTDP-glucose ⇌ H2O + dTDP-4-oxo-6-deoxy-D-glucose in the inside. dTDP-glucose <=> dTDP-4-oxo-6-deoxy-D-glucose + H2O (EC 4.2.1.46), encoded by ACU53684.

Riboflavin metabolism
- Oxygen + Reduced FMN ⇌ H2O + Dimethylbenzimidazole + D-Erythrose 4-phosphate in the inside. Reduced FMN + Oxygen <=> Dimethylbenzimidazole + D-Erythrose 4-phosphate + H2O (EC 1.13.11.79), encoded by ACU53240.
- 5-Amino-6-(1-D-ribitylamino)uracil + L-3,4-Dihydroxybutan-2-one 4-phosphate ⇌ 2 H2O + Orthophosphate + 6,7-Dimethyl-8-(D-ribityl)lumazine in the inside. 5-Amino-6-(1-D-ribitylamino)uracil + L-3,4-Dihydroxybutan-2-one 4-phosphate <=> 6,7-Dimethyl-8-(D-ribityl)lumazine + 2 H2O + Orthophosphate (EC 2.5.1.78), encoded by ACU54598.

Biosynthesis of various secondary metabolites - part 2
- Fumiquinazoline C ⇌ Fumiquinazoline D in the inside. Fumiquinazoline C <=> Fumiquinazoline D, no gene assigned.

Lipoic acid metabolism
- 2 Reduced [2Fe-2S] ferredoxin + 8 H+ + 2 S-Adenosyl-L-methionine + [Glycine cleavage system H]-N6-octanoyl-L-lysine + [Fe-S] cluster scaffold protein carrying a [4Fe-4S]2+ cluster ⇌ [Fe-S] cluster scaffold protein + 2 L-Methionine + 2 Hydrogen sulfide + Dihydrolipoylprotein + 4 Fe2+ + 2 Oxidized [2Fe-2S] ferredoxin + 2 5'-Deoxyadenosine in the inside. [Glycine cleavage system H]-N6-octanoyl-L-lysine + [Fe-S] cluster scaffold protein carrying a [4Fe-4S]2+ cluster + 2 S-Adenosyl-L-methionine + 2 Reduced [2Fe-2S] ferredoxin + 8 H+ <=> Dihydrolipoylprotein + [Fe-S] cluster scaffold protein + 2 Hydrogen sulfide + 4 Fe2+ + 2 L-Methionine + 2 5'-Deoxyadenosine + 2 Oxidized [2Fe-2S] ferredoxin (EC 2.8.1.8), encoded by ACU53669.
- 2 Reduced [2Fe-2S] ferredoxin + 8 H+ + 2 S-Adenosyl-L-methionine + [Lipoyl-carrier protein E2]-N6-octanoyl-L-lysine + [Fe-S] cluster scaffold protein carrying a [4Fe-4S]2+ cluster ⇌ [Fe-S] cluster scaffold protein + Enzyme N6-(dihydrolipoyl)lysine + 2 L-Methionine + 2 Hydrogen sulfide + 4 Fe2+ + 2 Oxidized [2Fe-2S] ferredoxin + 2 5'-Deoxyadenosine in the inside. [Lipoyl-carrier protein E2]-N6-octanoyl-L-lysine + [Fe-S] cluster scaffold protein carrying a [4Fe-4S]2+ cluster + 2 S-Adenosyl-L-methionine + 2 Reduced [2Fe-2S] ferredoxin + 8 H+ <=> Enzyme N6-(dihydrolipoyl)lysine + [Fe-S] cluster scaffold protein + 2 Hydrogen sulfide + 4 Fe2+ + 2 L-Methionine + 2 5'-Deoxyadenosine + 2 Oxidized [2Fe-2S] ferredoxin (EC 2.8.1.8), encoded by ACU53669.

Biosynthesis of siderophore group nonribosomal peptides
- Chorismate ⇌ Isochorismate in the inside. Chorismate <=> Isochorismate (EC 5.4.4.2), encoded by ACU53789.

Steroid degradation
- 9alpha-Hydroxyandrosta-1,4-diene-3,17-dione ⇌ 3-Hydroxy-9,10-secoandrosta-1,3,5(10)-triene-9,17-dione in the inside. 9alpha-Hydroxyandrosta-1,4-diene-3,17-dione <=> 3-Hydroxy-9,10-secoandrosta-1,3,5(10)-triene-9,17-dione, no gene assigned.
- Testosterone + NAD+ ⇌ H+ + Androstenedione + NADH in the inside. Testosterone + NAD+ <=> Androstenedione + NADH + H+ (EC 1.1.1.51, 1.1.1.239), encoded by ACU53665.

Biosynthesis of various secondary metabolites - part 3
- L-Serine + Acetyl-CoA ⇌ CoA + O-Acetyl-L-serine in the inside. L-Serine + Acetyl-CoA <=> O-Acetyl-L-serine + CoA (EC 2.3.1.30), encoded by ACU54261.

Biosynthesis of various secondary metabolites - part 1
- 3alpha-Hydroxy-3,5-dihydromonacolin L acid ⇌ H2O + Monacolin L acid in the inside. 3alpha-Hydroxy-3,5-dihydromonacolin L acid <=> Monacolin L acid + H2O (EC 1.14.14.124), no gene assigned.

Non enzymatic
- 2 Oxygen + 2 2,3,6-Trihydroxypyridine ⇌ Blue pigment + 2 Hydrogen peroxide in the inside. 2 2,3,6-Trihydroxypyridine + 2 Oxygen <=> Blue pigment + 2 Hydrogen peroxide, no gene assigned.
- 4 Oxygen + 2 3-Hydroxyanthranilate ⇌ 2 H+ + 2 Superoxide + Cinnavalininate + 2 Hydrogen peroxide in the inside. 2 3-Hydroxyanthranilate + 4 Oxygen <=> Cinnavalininate + 2 Superoxide + 2 Hydrogen peroxide + 2 H+ (EC 1.11.1.21, 1.11.1.6), encoded by ACU53264.

Synthesis and degradation of ketone bodies
- (S)-3-Hydroxy-3-methylglutaryl-CoA ⇌ Acetoacetate + Acetyl-CoA in the inside. (S)-3-Hydroxy-3-methylglutaryl-CoA <=> Acetyl-CoA + Acetoacetate (EC 4.1.3.4), encoded by ACU54079.
- 2 Acetyl-CoA ⇌ Acetoacetyl-CoA + CoA in the inside. 2 Acetyl-CoA <=> CoA + Acetoacetyl-CoA (EC 2.3.1.9, 2.3.1.16), encoded by ACU53056 or ACU53077 or ACU53230 or ACU54296.

Benzoxazinoid biosynthesis
- Indoleglycerol phosphate ⇌ Indole + D-Glyceraldehyde 3-phosphate in the inside. Indoleglycerol phosphate <=> Indole + D-Glyceraldehyde 3-phosphate (EC 4.1.2.8, 4.2.1.20), encoded by ACU54027 or ACU54028.

Biosynthesis of ansamycins
- Aminofructose 6-phosphate + D-Ribose 5-phosphate ⇌ Sedoheptulose 7-phosphate + Iminoerythrose 4-phosphate in the inside. Aminofructose 6-phosphate + D-Ribose 5-phosphate <=> Iminoerythrose 4-phosphate + Sedoheptulose 7-phosphate (EC 2.2.1.1), encoded by ACU53135.

Fluorobenzoate degradation
- H2O + 5-Fluoromuconolactone ⇌ Hydrofluoric acid + 2-Maleylacetate in the inside. 5-Fluoromuconolactone + H2O <=> 2-Maleylacetate + Hydrofluoric acid (EC 3.1.1.45), encoded by ACU54697.
- H2O + 4-Fluoromuconolactone ⇌ Hydrofluoric acid + 2-Maleylacetate in the inside. 4-Fluoromuconolactone + H2O <=> 2-Maleylacetate + Hydrofluoric acid (EC 3.1.1.45), encoded by ACU54697.

Atrazine degradation
- 1-Carboxybiuret ⇌ CO2 + Biuret in the inside. 1-Carboxybiuret <=> Biuret + CO2, no gene assigned.

Nitrotoluene degradation
- Oxygen + 4 4-Hydroxylamino-2,6-dinitrotoluene ⇌ 4 H2O + 2 2,2',6,6'-Tetranitro-4,4'-azoxytoluene in the inside. 4 4-Hydroxylamino-2,6-dinitrotoluene + Oxygen <=> 2 2,2',6,6'-Tetranitro-4,4'-azoxytoluene + 4 H2O, no gene assigned.